Cardiolipin Biosynthesis CL(20:4(5Z,8Z,11Z,14Z)/22:5(4Z,7Z,10Z,13Z,16Z)/22:6(4Z,7Z,10Z,13Z,16Z,19Z)/22:6(4Z,7Z,10Z,13Z,16Z,19Z)) (SMP0079962, PW080978)

Organism: Bos taurus
Category: Metabolic

Summary:
Cardiolipin (CL) is an important component of the inner mitochondrial membrane where it constitutes about 20% of the total lipid composition. It is essential for the optimal function of numerous enzymes that are involved in mitochondrial energy metabolism. (Wikipedia) Cardiolipin biosynthesis occurs mainly in the mitochondria, but there also exists an alternative synthesis route for CDP-diacylglycerol that takes place in the endoplasmic reticulum. This second route may supplement this pathway. All membrane-localized enzymes are coloured dark green in the image. First, dihydroxyacetone phosphate (or glycerone phosphate) from glycolysis is used by the cytosolic enzyme glycerol-3-phosphate dehydrogenase [NAD(+)] to synthesize sn-glycerol 3-phosphate. Second, the mitochondrial outer membrane enzyme glycerol-3-phosphate acyltransferase esterifies an acyl-group to the sn-1 position of sn-glycerol 3-phosphate to form 1-acyl-sn-glycerol 3-phosphate (lysophosphatidic acid or LPA). Third, the enzyme 1-acyl-sn-glycerol-3-phosphate acyltransferase converts LPA into phosphatidic acid (PA or 1,2-diacyl-sn-glycerol 3-phosphate) by esterifying an acyl-group to the sn-2 position of the glycerol backbone. PA is then transferred to the inner mitochondrial membrane to continue cardiolipin synthesis. Fourth, magnesium-dependent phosphatidate cytidylyltransferase catalyzes the conversion of PA into CDP-diacylglycerol. Fifth, CDP-diacylglycerol--glycerol-3-phosphate 3-phosphatidyltransferase synthesizes phosphatidylglycerophosphate (PGP). Sixth, phosphatidylglycerophosphatase and protein-tyrosine phosphatase dephosphorylates PGP to form phosphatidylglycerol (PG). Last, cardiolipin synthase catalyzes the synthesis of cardiolipin by transferring a phosphatidyl group from a second CDP-diacylglycerol to PG. It requires a divalent metal cation cofactor.

Proteins:
Glycerol-3-phosphate dehydrogenase [NAD(+)], cytoplasmic (GPD1, Q5EA88); Phosphatidate cytidylyltransferase 2 (CDS2, A0JNC1); Dihydroxyacetone phosphate acyltransferase (GNPAT, A4IF87); CDP-diacylglycerol--glycerol-3-phosphate 3-phosphatidyltransferase, mitochondrial (PGS1, Q2KJ28); CRLS1 protein (CRLS1, A5PJS7); Protein tyrosine phosphatase, mitochondrial 1 (PTPMT1, Q2NKZ7); 1-acyl-sn-glycerol-3-phosphate acyltransferase delta (AGPAT4, Q5E9R2)

Metabolites:
Arachidonyl-CoA; CDP-DG(20:4(5Z,8Z,11Z,14Z)/22:5(4Z,7Z,10Z,13Z,16Z)); CDP-DG(22:6(4Z,7Z,10Z,13Z,16Z,19Z)/22:6(4Z,7Z,10Z,13Z,16Z,19Z)); CL(20:4(5Z,8Z,11Z,14Z)/22:5(4Z,7Z,10Z,13Z,16Z)/22:6(4Z,7Z,10Z,13Z,16Z,19Z)/22:6(4Z,7Z,10Z,13Z,16Z,19Z)); Coenzyme A; Cytidine monophosphate; Cytidine triphosphate; Dihydroxyacetone phosphate; Glycerol 3-phosphate; Hydrogen Ion; LPA(20:4(5Z,8Z,11Z,14Z)/0:0); NAD; NADH; Osbondoyl-CoA; PA(20:4(5Z,8Z,11Z,14Z)/22:5(4Z,7Z,10Z,13Z,16Z)); PG(20:4(5Z,8Z,11Z,14Z)/22:5(4Z,7Z,10Z,13Z,16Z)); PGP(20:4(5Z,8Z,11Z,14Z)/22:5(4Z,7Z,10Z,13Z,16Z)); Phosphate; Pyrophosphate; Water

Reactions and transport:
1. NADH + Dihydroxyacetone phosphate + Hydrogen Ion => NAD + Glycerol 3-phosphate; enzyme: Glycerol-3-phosphate dehydrogenase [NAD(+)], cytoplasmic (GPD1)
2. Arachidonyl-CoA + Glycerol 3-phosphate => Coenzyme A + LPA(20:4(5Z,8Z,11Z,14Z)/0:0); enzyme: Dihydroxyacetone phosphate acyltransferase (GNPAT)
3. Osbondoyl-CoA + LPA(20:4(5Z,8Z,11Z,14Z)/0:0) => Coenzyme A + PA(20:4(5Z,8Z,11Z,14Z)/22:5(4Z,7Z,10Z,13Z,16Z)); enzyme: 1-acyl-sn-glycerol-3-phosphate acyltransferase delta (AGPAT4)
4. Transport: PA(20:4(5Z,8Z,11Z,14Z)/22:5(4Z,7Z,10Z,13Z,16Z)) [Mitochondrial Outer Membrane] => PA(20:4(5Z,8Z,11Z,14Z)/22:5(4Z,7Z,10Z,13Z,16Z)) [Mitochondrial Inner Membrane]
5. Cytidine triphosphate + PA(20:4(5Z,8Z,11Z,14Z)/22:5(4Z,7Z,10Z,13Z,16Z)) => Pyrophosphate + CDP-DG(20:4(5Z,8Z,11Z,14Z)/22:5(4Z,7Z,10Z,13Z,16Z)); enzyme: Phosphatidate cytidylyltransferase 2 (CDS2); EC 2.7.7.41
6. Glycerol 3-phosphate + CDP-DG(20:4(5Z,8Z,11Z,14Z)/22:5(4Z,7Z,10Z,13Z,16Z)) => Cytidine monophosphate + PGP(20:4(5Z,8Z,11Z,14Z)/22:5(4Z,7Z,10Z,13Z,16Z)); enzyme: CDP-diacylglycerol--glycerol-3-phosphate 3-phosphatidyltransferase, mitochondrial (PGS1); EC 2.7.8.5
7. Water + PGP(20:4(5Z,8Z,11Z,14Z)/22:5(4Z,7Z,10Z,13Z,16Z)) => PG(20:4(5Z,8Z,11Z,14Z)/22:5(4Z,7Z,10Z,13Z,16Z)) + Phosphate; enzyme: Protein tyrosine phosphatase, mitochondrial 1 (PTPMT1)
8. PG(20:4(5Z,8Z,11Z,14Z)/22:5(4Z,7Z,10Z,13Z,16Z)) + CDP-DG(22:6(4Z,7Z,10Z,13Z,16Z,19Z)/22:6(4Z,7Z,10Z,13Z,16Z,19Z)) => Cytidine monophosphate + CL(20:4(5Z,8Z,11Z,14Z)/22:5(4Z,7Z,10Z,13Z,16Z)/22:6(4Z,7Z,10Z,13Z,16Z,19Z)/22:6(4Z,7Z,10Z,13Z,16Z,19Z)); enzyme: CRLS1 protein (CRLS1)

Linked pathways:
Glycolysis via Dihydroxyacetone phosphate